Urea cycle/amino group metabolism in an organism or community that the file does not name
Subsystem of iHsaEC21_clean (MSBIDynamics/HMPV-Host-VBOF), a genome-scale metabolic model of an organism or community that the file does not name. It holds 12 reactions and 10 genes.
The model file names no subsystems; reactions are grouped by the subsystem or pathway that their identifiers have in BiGG, VMH, KEGG or MetaCyc, so a group may be only a fragment of its pathway.

1. glycine amidinotransferase (c), EC 2.1.4.1
   L-Arginine + glycine ⇌ Guanidinoacetate + L-ornithine  (CCO-CYTOSOL)
   Genes: GATM
   MetaNetX MNXR100312

2. guanidinoacetate N-methyltransferase (c), EC 2.1.1.2
   Guanidinoacetate + S-Adenosyl-L-methionine ⇌ Creatine + H+ + S-adenosyl-L-homocysteine  (CCO-CYTOSOL)
   Genes: GAMT or GAMT
   MetaNetX MNXR99917

3. ATP Creatine kinase (c), EC 2.7.3.2
   Creatine + ATP ⇌ Phosphocreatine + ADP  (CCO-CYTOSOL)
   Genes: CKB or CKM or (CKB and CKM)

4. Creatine transport to/from mitochondria via diffusion
   Creatine [CCO-CYTOSOL] → Creatine [CCO-MIT-LUM]
   MetaNetX MNXR96886

5. ATP Creatine kinase, EC 2.7.3.2
   Creatine + ATP ⇌ Phosphocreatine + ADP  (CCO-MIT-LUM)
   Genes: CKMT1B or CKMT2

6. Phosphocreatine transport to/from mitochondria via diffusion
   Phosphocreatine [CCO-MIT-LUM] → Phosphocreatine [CCO-CYTOSOL]
   MetaNetX MNXR102417

7. HCO3 equilibration reaction, EC 4.2.1.1
   Bicarbonate + H+ ⇌ CO2 + H2O  (CCO-MIT-LUM)
   Rhea 10749, 10748; KEGG R10092, R00132; MetaNetX MNXR100482

8. ornithine carbamoyltransferase, irreversible, EC 2.1.3.3
   Carbamoyl phosphate + L-ornithine → L-Citrulline + H+ + Phosphate  (CCO-MIT-LUM)
   Genes: OTC
   Rhea 19514, 19516; KEGG R01398; MetaNetX MNXR102137

9. ornithine transaminase reversible (m), EC 2.6.1.13
   2-Oxoglutarate + L-ornithine ⇌ L-Glutamate + L-glutamate-5-semialdehyde  (CCO-MIT-LUM)
   Genes: OAT
   Rhea 25163, 25161; KEGG R00667; MetaNetX MNXR102220

10. glutamate 5-kinase (m), EC 2.7.2.11
   ATP + L-Glutamate → ADP + L-Glutamate 5-phosphate  (CCO-MIT-LUM)
   Genes: ALDH18A1
   Rhea 14878, 14880; KEGG R00239; MetaNetX MNXR100277

11. glutamate-5-semialdehyde dehydrogenase (m), EC 1.2.1.41
   NADPH + L-Glutamate 5-phosphate + H+ → L-glutamate-5-semialdehyde + Phosphate + NADP+  (CCO-MIT-LUM)
   Genes: ALDH18A1
   Rhea 19541, 19543; KEGG R03313; MetaNetX MNXR99896

12. spermine synthase, EC 2.5.1.22, 2.5.1.16
   S-Adenosylmethioninamine + Spermidine → H+ + Spermine + S-methyl-5'-thioadenosine  (CCO-CYTOSOL)
   Genes: SMS
   Rhea 19976, 19973; KEGG R02869; MetaNetX MNXR96042